Cardiolipin Biosynthesis CL(10:0/16:0/i-22:0/23:0) (SMP0178372, PW180064)

Organism: Homo sapiens
Category: Metabolite Pathway / Metabolic

Description:
Cardiolipin (CL) is an important component of the inner mitochondrial membrane where it constitutes about 20% of the total lipid composition. It is essential for the optimal function of numerous enzymes that are involved in mitochondrial energy metabolism (Wikipedia). Cardiolipin biosynthesis occurs mainly in the mitochondria, but there also exists an alternative synthesis route for CDP-diacylglycerol that takes place in the endoplasmic reticulum. This second route may supplement this pathway. All membrane-localized enzymes are coloured dark green in the image. First, dihydroxyacetone phosphate (or glycerone phosphate) from glycolysis is used by the cytosolic enzyme glycerol-3-phosphate dehydrogenase [NAD(+)] to synthesize sn-glycerol 3-phosphate. Second, the mitochondrial outer membrane enzyme glycerol-3-phosphate acyltransferase esterifies an acyl-group to the sn-1 position of sn-glycerol 3-phosphate to form 1-acyl-sn-glycerol 3-phosphate (lysophosphatidic acid or LPA). Third, the enzyme 1-acyl-sn-glycerol-3-phosphate acyltransferase converts LPA into phosphatidic acid (PA or 1,2-diacyl-sn-glycerol 3-phosphate) by esterifying an acyl-group to the sn-2 position of the glycerol backbone. PA is then transferred to the inner mitochondrial membrane to continue cardiolipin synthesis. Fourth, magnesium-dependent phosphatidate cytidylyltransferase catalyzes the conversion of PA into CDP-diacylglycerol. Fifth, CDP-diacylglycerol--glycerol-3-phosphate 3-phosphatidyltransferase synthesizes phosphatidylglycerophosphate (PGP). Sixth, phosphatidylglycerophosphatase and protein-tyrosine phosphatase dephosphorylates PGP to form phosphatidylglycerol (PG). Last, cardiolipin synthase catalyzes the synthesis of cardiolipin by transferring a phosphatidyl group from a second CDP-diacylglycerol to PG. It requires a divalent metal cation cofactor.

References:
PMID 16678169, PMID 21173190, PMID 22409430, PMID 18238778, PMID 24549054, PMID 7772607, PMID 14702039, PMID 17974005